One subsystem of KBase model GCF_000018885.1, a genome-scale metabolic model of Renibacterium salmoninarum ATCC 33209: 4 reactions and 2 genes.
The model file names no subsystems; reactions are grouped by the subsystem or pathway that their identifiers have in BiGG, VMH, KEGG or MetaCyc, so a group may be only a fragment of its pathway.

reaction | equation | compartment | EC | gene rule | PMID
1-Deoxy-D-xylulose-5-phosphate pyruvate-lyase (carboxylating) | Pyruvate + H+ + Glyceraldehyde3-phosphate → CO2 + 1-deoxy-D-xylulose5-phosphate | cytosol | 2.2.1.7 | RSAL33209_RS10575 | -
ATP:4-amino-2-methyl-5-phosphomethylpyrimidine phosphotransferase | ATP + H+ + 4-Amino-5-phosphomethyl-2-methylpyrimidine → ADP + 4-Amino-2-methyl-5-diphosphomethylpyrimidine | cytosol | 2.7.4.7 | - | -
2-methyl-4-amino-5-hydroxymethylpyrimidine-diphosphate:4-methyl-5-(2-phosphoethyl)-thiazole 2-methyl-4-aminopyridine-5-methenyltransferase | 4-Methyl-5--2-phosphoethyl-thiazole + 4-Amino-2-methyl-5-diphosphomethylpyrimidine → PPi + Thiamine phosphate | cytosol | 2.5.1.3 | - | -
ATP:thiamin-phosphate phosphotransferase | ATP + H+ + Thiamine phosphate ⇌ ADP + TPP | cytosol | 2.7.4.16 | RSAL33209_RS07810 | -

Subsystem: Thiamine metabolism